Pathway: Metabolic pathways - Gasterosteus aculeatus (three-spined stickleback) (part 5 of 14)
KEGG pathway gat01100
Organism: Gasterosteus aculeatus (three-spined stickleback) (Eukaryotes > Animals > Fishes > other Teleostei)
The steps and any description are KEGG's general ones. This genome's genes are matched to them by orthology.

## C10-C20 isoprenoid biosynthesis, non-plant eukaryotes (module M00367, complete in this genome)
3. trans,trans-Farnesyl diphosphate + Isopentenyl diphosphate <=> Geranylgeranyl diphosphate. trans,trans-Farnesyl diphosphate + Isopentenyl diphosphate <=> Diphosphate + Geranylgeranyl diphosphate (R02061, EC 2.5.1.29). Catalysed by geranylgeranyl diphosphate synthase, type III: ggps1.

## Inositol phosphate metabolism, Ins(1,3,4)P3 => phytate (module M00132, complete in this genome)
1. 1D-myo-Inositol 1,3,4-trisphosphate <=> 1D-myo-Inositol 1,3,4,6-tetrakisphosphate. ATP + 1D-myo-Inositol 1,3,4-trisphosphate <=> ADP + 1D-myo-Inositol 1,3,4,6-tetrakisphosphate (R03429, EC 2.7.1.159). Catalysed by inositol-1,3,4-trisphosphate 5/6-kinase / inositol-tetrakisphosphate 1-kinase: 120823661, itpk1b (120832914).
2. 1D-myo-Inositol 1,3,4,6-tetrakisphosphate <=> 1D-myo-Inositol 1,3,4,5,6-pentakisphosphate. ATP + 1D-myo-Inositol 1,3,4,6-tetrakisphosphate <=> ADP + 1D-myo-Inositol 1,3,4,5,6-pentakisphosphate (R03478, EC 2.7.1.140). Catalysed by inositol-polyphosphate multikinase: ipmkb (120819346).
3. 1D-myo-Inositol 1,3,4,5,6-pentakisphosphate <=> Phytic acid. Phytic acid + ADP <=> 1D-myo-Inositol 1,3,4,5,6-pentakisphosphate + ATP (R05202, EC 2.7.1.158). Catalysed by inositol-pentakisphosphate 2-kinase: ippk (120835639).

## Glycosaminoglycan biosynthesis, chondroitin sulfate backbone (module M00058, complete in this genome)
1. (Gal)2 (GlcA)1 (Xyl)1 (Ser)1 <=> (Gal)2 (GalNAc)1 (GlcA)1 (Xyl)1 (Ser)1. UDP-N-acetyl-D-galactosamine + G00157 <=> UDP + G00158 (R05929, EC 2.4.1.174). Catalysed by chondroitin sulfate N-acetylgalactosaminyltransferase 1/2: csgalnact2 (120820244), 120830859, csgalnact1a (120831634).
2. (Gal)2 (GalNAc)1 (GlcA)1 (Xyl)1 (Ser)1 <=> (Gal)2 (GalNAc)1 (GlcA)2 (Xyl)1 (Ser)1. UDP-D-glucuronate + G00158 <=> UDP + G00159 (R05931, EC 2.4.1.226). Catalysed by chondroitin polymerizing factor: chpfa (120833773); chondroitin polymerizing factor 2: chpf2 (120811991); chondroitin sulfate synthase: chsy1 (120810166).
3. (Gal)2 (GalNAc)1 (GlcA)2 (Xyl)1 (Ser)1 <=> (Gal)2 (GalNAc)2 (GlcA)2 (Xyl)1 (Ser)1. UDP-N-acetyl-D-galactosamine + G00159 <=> UDP + G00160 (R05932, EC 2.4.1.175). Catalysed by chondroitin polymerizing factor: chpfa; chondroitin sulfate synthase: chsy1.

## Glycosaminoglycan biosynthesis, heparan sulfate backbone (module M00059, complete in this genome)
1. (Gal)2 (GlcA)1 (Xyl)1 (Ser)1 <=> (Gal)2 (GlcA)1 (GlcNAc)1 (Xyl)1 (Ser)1. UDP-N-acetyl-D-glucosamine + G00157 <=> UDP + G00162 (R05930, EC 2.4.1.223). Catalysed by alpha-1,4-N-acetylglucosaminyltransferase EXTL2: extl2 (120815639); alpha-1,4-N-acetylglucosaminyltransferase EXTL3: extl3 (120807950).
2. (Gal)2 (GlcA)1 (GlcNAc)1 (Xyl)1 (Ser)1 <=> (Gal)2 (GlcA)2 (GlcNAc)1 (Xyl)1 (Ser)1. UDP-D-glucuronate + G00162 <=> UDP + G00163 (R05935, EC 2.4.1.225). Catalysed by glucuronyl/N-acetylglucosaminyl transferase EXT1: 120807940, 120810156, ext1b (120826358), ext1c (120826673); glucuronyl/N-acetylglucosaminyl transferase EXT2: ext2 (120808600).
3. (Gal)2 (GlcA)2 (GlcNAc)1 (Xyl)1 (Ser)1 <=> (Gal)2 (GlcA)2 (GlcNAc)2 (Xyl)1 (Ser)1. UDP-N-acetyl-D-glucosamine + G00163 <=> UDP + G00164 (R05936, EC 2.4.1.224). Catalysed by alpha-1,4-N-acetylglucosaminyltransferase EXTL3: extl3.

## Creatine pathway (module M00047, complete in this genome)
1. L-Arginine <=> Guanidinoacetate. L-Arginine + Glycine <=> L-Ornithine + Guanidinoacetate (R00565, EC 2.1.4.1). Catalysed by glycine amidinotransferase: gatm (120810358).
2. Guanidinoacetate <=> Creatine. S-Adenosyl-L-methionine + Guanidinoacetate <=> S-Adenosyl-L-homocysteine + Creatine (R01883, EC 2.1.1.2). Catalysed by guanidinoacetate N-methyltransferase: gamt (120824493).
3. Creatine <=> Phosphocreatine. ATP + Creatine <=> ADP + Phosphocreatine (R01881, EC 2.7.3.2). Catalysed by creatine kinase: ckmt1 (120808963), 120814466, 120831348, ckmt2a (120831738), ckba (120833047); creatine kinase M-type: ckma (120821480), 120825334, ckmb (120829351).
4. Phosphocreatine <=> Creatinine. Phosphocreatine <=> Creatinine + Orthophosphate (R07420). Non-enzymatic.

## Proline biosynthesis, glutamate => proline (module M00015, complete in this genome)
1. L-Glutamate <=> L-Glutamyl 5-phosphate. ATP + L-Glutamate <=> ADP + L-Glutamyl 5-phosphate (R00239, EC 2.7.2.11). Catalysed by delta-1-pyrroline-5-carboxylate synthetase: aldh18a1 (120819717), 120820818.
2. L-Glutamyl 5-phosphate <=> L-Glutamate 5-semialdehyde. L-Glutamate 5-semialdehyde + Orthophosphate + NADP+ <=> L-Glutamyl 5-phosphate + NADPH + H+ (R03313, EC 1.2.1.41). Catalysed by delta-1-pyrroline-5-carboxylate synthetase: aldh18a1, 120820818.
3. L-Glutamate 5-semialdehyde <=> (S)-1-Pyrroline-5-carboxylate. L-Glutamate 5-semialdehyde <=> (S)-1-Pyrroline-5-carboxylate + H2O (R03314). Non-enzymatic.
4. (S)-1-Pyrroline-5-carboxylate <=> L-Proline. Reaction R01251 (pycr3, pycr1b, pycr1a), as in step 3 of module M00972.

## Acylglycerol degradation (module M00098, complete in this genome)
1. Triacylglycerol <=> 1,2-Diacyl-sn-glycerol. Triacylglycerol + H2O <=> 1,2-Diacyl-sn-glycerol + Fatty acid (R02250, EC 3.1.1.3). Catalysed by bile salt-stimulated lipase: 120831890, 120832052; patatin-like phospholipase domain-containing protein 3: pnpla3 (120817412); pancreatic lipase-related protein 1: 120820806; patatin-like phospholipase domain-containing protein 2: pnpla2 (120808694), 120809531, 120829597; hepatic triacylglycerol lipase: lipca (120831643); endothelial lipase: lipg (120831117).
2. 1,2-Diacyl-sn-glycerol <=> 1-Acylglycerol. 1,2-Diacyl-sn-glycerol + H2O <=> 1-Acylglycerol + Fatty acid (R02687, EC 3.1.1.3). Catalysed by bile salt-stimulated lipase: 120831890, 120832052; patatin-like phospholipase domain-containing protein 3: pnpla3; pancreatic lipase-related protein 1: 120820806; patatin-like phospholipase domain-containing protein 2: pnpla2, 120809531, 120829597; hepatic triacylglycerol lipase: lipca; endothelial lipase: lipg.
3. 1-Acylglycerol <=> Glycerol. 1-Acylglycerol + H2O <=> Glycerol + Fatty acid (R01351, EC 3.1.1.23). Catalysed by acylglycerol lipase: mgll (120829000); abhydrolase domain-containing protein 16A: abhd16a (120810825).

## Propanoyl-CoA metabolism, propanoyl-CoA => succinyl-CoA (module M00741, complete in this genome)
1. Propanoyl-CoA <=> (S)-Methylmalonyl-CoA. ATP + Propanoyl-CoA + HCO3- <=> ADP + Orthophosphate + (S)-Methylmalonyl-CoA (R01859, EC 6.4.1.3). Catalysed by propionyl-CoA carboxylase alpha subunit: pcca (120820525); propionyl-CoA carboxylase beta subunit: pccb (120832841).
2. (S)-Methylmalonyl-CoA <=> (R)-Methylmalonyl-CoA. (R)-Methylmalonyl-CoA <=> (S)-Methylmalonyl-CoA (R02765, EC 5.1.99.1). Catalysed by methylmalonyl-CoA/ethylmalonyl-CoA epimerase: mcee (120831203).
3. (R)-Methylmalonyl-CoA <=> Succinyl-CoA (R00833, EC 5.4.99.2). Catalysed by methylmalonyl-CoA mutase: mut (120807727).

## UDP-Glc biosynthesis, Glc => UDP-Glc (module M00549, complete in this genome)
1. alpha-D-Glucose <=> alpha-D-Glucose 6-phosphate. Reaction R01786 (120821855, 120824663, hk2, 120834924, 120834929, gck), as in step 1 of module M00001.
2. alpha-D-Glucose 6-phosphate <=> D-Glucose 1-phosphate. D-Glucose 1-phosphate <=> alpha-D-Glucose 6-phosphate (R00959, EC 5.4.2.2). Catalysed by phosphoglucomutase: 120815966, pgm1 (120823827); phosphoglucomutase / phosphopentomutase: pgm2 (120825605).
3. D-Glucose 1-phosphate <=> UDP-glucose. UTP + D-Glucose 1-phosphate <=> Diphosphate + UDP-glucose (R00289, EC 2.7.7.9). Catalysed by UTP--glucose-1-phosphate uridylyltransferase: 120815451, 120825090.

## Betaine biosynthesis, choline => betaine (module M00555, complete in this genome)
1. Choline <=> Betaine aldehyde. Choline + Acceptor <=> Betaine aldehyde + Reduced acceptor (R01025, EC 1.1.99.1). Catalysed by choline dehydrogenase: chdh (120829873).
2. Betaine aldehyde <=> Betaine. Betaine aldehyde + NAD+ + H2O <=> Betaine + NADH + 2 H+ (R02565, EC 1.2.1.8). Catalysed by aldehyde dehydrogenase family 7 member A1: aldh7a1. Alternatively: Betaine aldehyde + NADP+ + H2O <=> Betaine + NADPH + 2 H+ (R02566, EC 1.2.1.8). Catalysed by aldehyde dehydrogenase family 7 member A1: aldh7a1.

## Glycosphingolipid biosynthesis, ganglio series, LacCer => GT3 (module M00069, complete in this genome)
1. Lactosylceramide <=> GM3. CMP-N-acetylneuraminate + Lactosylceramide <=> CMP + GM3 (R05937, EC 2.4.3.9). Catalysed by lactosylceramide alpha-2,3-sialyltransferase (sialyltransferase 9): st3gal5 (120817074).
2. GM3 <=> GD3. CMP-N-acetylneuraminate + GM3 <=> CMP + GD3 (R05940, EC 2.4.3.8). Catalysed by alpha-N-acetylneuraminate alpha-2,8-sialyltransferase (sialyltransferase 8A): 100174872.
3. GD3 <=> GT3. CMP-N-acetylneuraminate + GD3 <=> CMP + GT3 (R05947, EC 2.4.3.8). Catalysed by alpha-N-acetyl-neuraminate alpha-2,8-sialyltransferase (sialyltransferase 8E): 100174869; alpha-N-acetylneuraminate alpha-2,8-sialyltransferase (sialyltransferase 8A): 100174872.

## Phosphatidylcholine (PC) biosynthesis, choline => PC (module M00090, complete in this genome)
1. Choline <=> Choline phosphate. ATP + Choline <=> ADP + Choline phosphate (R01021, EC 2.7.1.32). Catalysed by choline/ethanolamine kinase: chkb (120808835), chka (120809580).
2. Choline phosphate <=> CDP-choline. CTP + Choline phosphate <=> Diphosphate + CDP-choline (R01890, EC 2.7.7.15). Catalysed by choline-phosphate cytidylyltransferase: pcyt1ba (120811573), pcyt1aa (120815938), 120821585.
3. CDP-choline <=> Phosphatidylcholine. CDP-choline + 1,2-Diacyl-sn-glycerol <=> CMP + Phosphatidylcholine (R01321, EC 2.7.8.2). Catalysed by diacylglycerol cholinephosphotransferase: chpt1 (120817677); choline/ethanolamine phosphotransferase: cept1b (120835360).

## Phosphatidylcholine (PC) biosynthesis, PE => PC (module M00091, complete in this genome)
1. Phosphatidylethanolamine <=> Phosphatidyl-N-methylethanolamine. S-Adenosyl-L-methionine + Phosphatidylethanolamine <=> S-Adenosyl-L-homocysteine + Phosphatidyl-N-methylethanolamine (R02056, EC 2.1.1.17). Catalysed by phosphatidylethanolamine/phosphatidyl-N-methylethanolamine N-methyltransferase: pemt (120819624).
2. Phosphatidyl-N-methylethanolamine <=> Phosphatidyl-N-dimethylethanolamine. S-Adenosyl-L-methionine + Phosphatidyl-N-methylethanolamine <=> S-Adenosyl-L-homocysteine + Phosphatidyl-N-dimethylethanolamine (R03424, EC 2.1.1.71). Catalysed by phosphatidylethanolamine/phosphatidyl-N-methylethanolamine N-methyltransferase: pemt.
3. Phosphatidyl-N-dimethylethanolamine <=> Phosphatidylcholine. S-Adenosyl-L-methionine + Phosphatidyl-N-dimethylethanolamine <=> S-Adenosyl-L-homocysteine + Phosphatidylcholine (R01320, EC 2.1.1.71). Catalysed by phosphatidylethanolamine/phosphatidyl-N-methylethanolamine N-methyltransferase: pemt.

## Phosphatidylethanolamine (PE) biosynthesis, ethanolamine => PE (module M00092, complete in this genome)
1. Ethanolamine <=> Ethanolamine phosphate. ATP + Ethanolamine <=> ADP + Ethanolamine phosphate (R01468, EC 2.7.1.82). Catalysed by ethanolamine kinase: zgc:113516 (120809846), etnk1 (120817949), etnk2 (120835507); choline/ethanolamine kinase: chkb, chka.
2. Ethanolamine phosphate <=> CDP-ethanolamine. CTP + Ethanolamine phosphate <=> Diphosphate + CDP-ethanolamine (R02038, EC 2.7.7.14). Catalysed by ethanolamine-phosphate cytidylyltransferase: pcyt2 (120824798), 120828512.
3. CDP-ethanolamine <=> Phosphatidylethanolamine. CDP-ethanolamine + 1,2-Diacyl-sn-glycerol <=> CMP + Phosphatidylethanolamine (R02057, EC 2.7.8.1). Catalysed by ethanolaminephosphotransferase: selenoi (120807847); choline/ethanolamine phosphotransferase: cept1b.

## Glycogen biosynthesis, glucose-1P => glycogen/starch (module M00854, complete in this genome)
1. D-Glucose 1-phosphate <=> UDP-glucose. Reaction R00289 (120815451, 120825090), as in step 3 of module M00549.
2. UDP-glucose <=> Amylose. UDP-glucose + Amylose <=> UDP + Amylose (R00292, EC 2.4.1.11). Catalysed by glycogen synthase: gys1 (120827236); glycogenin: gyg1b (120811326), gyg2 (120818332), gyg1a (120832923).
3. From the substrate of step 1: D-Glucose 1-phosphate <=> ADP-glucose. Reaction R00948. No gene is listed for this step.
4. ADP-glucose <=> Amylose. Reaction R02421. No gene is listed for this step.
5. Amylose <=> Starch (R02110, EC 2.4.1.18). Catalysed by 1,4-alpha-glucan branching enzyme: gbe1b (120824150).

## Lipoic acid biosynthesis, animals and bacteria, octanoyl-ACP => dihydrolipoyl-H => dihydrolipoyl-E2 (module M00883, complete in this genome)
1. Octanoyl-[acp] <=> [Glycine cleavage system H]-N6-octanoyl-L-lysine. Octanoyl-[acp] + Glycine cleavage system H <=> [Glycine cleavage system H]-N6-octanoyl-L-lysine + Acyl-carrier protein (R12428, EC 2.3.1.181). Catalysed by lipoyl(octanoyl) transferase 2: lipt2 (120823563).
2. [Glycine cleavage system H]-N6-octanoyl-L-lysine <=> Dihydrolipoylprotein. [Glycine cleavage system H]-N6-octanoyl-L-lysine + [Fe-S] cluster scaffold protein carrying a [4Fe-4S]2+ cluster + 2 S-Adenosyl-L-methionine + 2 Reduced [2Fe-2S] ferredoxin + 8 H+ <=> Dihydrolipoylprotein + [Fe-S] cluster scaffold protein + 2 Hydrogen sulfide + 4 Fe2+ + 2 L-Methionine + 2 5'-Deoxyadenosine + 2 Oxidized [2Fe-2S] ferredoxin (R12424, EC 2.8.1.8). Catalysed by lipoyl synthase: lias (120825615).
3. Dihydrolipoylprotein <=> Enzyme N6-(dihydrolipoyl)lysine. Dihydrolipoylprotein + Lipoyl-carrier protein E2 <=> Glycine cleavage system H + Enzyme N6-(dihydrolipoyl)lysine (R12432, EC 2.3.1.204). Catalysed by lipoyltransferase 1: lipt1 (120814862).

## Betaine metabolism, animals, betaine => glycine (module M00974, complete in this genome)
1. Betaine <=> N,N-Dimethylglycine. Betaine + L-Homocysteine <=> N,N-Dimethylglycine + L-Methionine (R02821, EC 2.1.1.5). Catalysed by betaine-homocysteine S-methyltransferase: 120830956, 120830957, 120831287, bhmt (120832005).
2. N,N-Dimethylglycine <=> Sarcosine. N,N-Dimethylglycine + Tetrahydrofolate + Electron-transferring flavoprotein <=> Sarcosine + 5,10-Methylenetetrahydrofolate + Reduced electron-transferring flavoprotein (R01565, EC 1.5.8.4). Catalysed by dimethylglycine dehydrogenase: dmgdh (120832186).
3. Sarcosine <=> Glycine. Sarcosine + Tetrahydrofolate + Electron-transferring flavoprotein <=> Glycine + 5,10-Methylenetetrahydrofolate + Reduced electron-transferring flavoprotein (R00611, EC 1.5.8.3). Catalysed by sarcosine dehydrogenase: sardh (120832222).

## GDP-Man biosynthesis, Man => GDP-Man (module M01015, complete in this genome)
1. D-Mannose <=> D-Mannose 6-phosphate. ATP + D-Mannose <=> ADP + D-Mannose 6-phosphate (R01326, EC 2.7.1.1). Catalysed by hexokinase: 120821855, 120824663, hk2, 120834924, 120834929.
2. D-Mannose 6-phosphate <=> D-Mannose 1-phosphate (R01818, EC 5.4.2.8). Catalysed by phosphomannomutase: pmm2 (120824937), 120828390.
3. D-Mannose 1-phosphate <=> GDP-mannose. GTP + D-Mannose 1-phosphate <=> Diphosphate + GDP-mannose (R00885, EC 2.7.7.13). Catalysed by mannose-1-phosphate guanylyltransferase: gmppaa (120834220), gmppb (120835120).

## GABA biosynthesis, eukaryotes, putrescine => GABA (module M00135, complete in this genome)
1. Putrescine <=> N-Acetylputrescine. Reaction R01156. No gene is listed for this step.
2. N-Acetylputrescine <=> N4-Acetylaminobutanal. N-Acetylputrescine + H2O + Oxygen <=> N4-Acetylaminobutanal + Ammonia + Hydrogen peroxide (R04025, EC 1.4.3.4). Catalysed by monoamine oxidase: si:ch211-127i16.2 (120832357), mao (120834391).
3. N4-Acetylaminobutanal <=> 4-Acetamidobutanoate. N4-Acetylaminobutanal + NAD+ + H2O <=> 4-Acetamidobutanoate + NADH + H+ (R05050, EC 1.2.1.3). Catalysed by aldehyde dehydrogenase (NAD+): 120810182, aldh3a2b (120821780), 120825857, 120826102, aldh16a1 (120827215); aldehyde dehydrogenase family 9 member A1: aldh9a1b (120815650), 120823514, 120823517; aldehyde dehydrogenase family 7 member A1: aldh7a1.
4. 4-Acetamidobutanoate <=> 4-Aminobutanoate. Reaction R01987. No gene is listed for this step.

## Lactosylceramide biosynthesis (module M00066, complete in this genome)
1. N-Acylsphingosine <=> Glucosylceramide. UDP-glucose + N-Acylsphingosine <=> UDP + Glucosylceramide (R01497, EC 2.4.1.80). Catalysed by ceramide glucosyltransferase: ugcg (120831739).
2. Glucosylceramide <=> Lactosylceramide. Glucosylceramide + UDP-alpha-D-galactose <=> Lactosylceramide + UDP (R03354, EC 2.4.1.274). Catalysed by beta-1,4-galactosyltransferase 6: b4galt6 (120823438); beta-1,4-galactosyltransferase 5: b4galt5 (120829421).

## Glutathione biosynthesis, glutamate => glutathione (module M00118, complete in this genome)
1. L-Glutamate <=> gamma-L-Glutamyl-L-cysteine. ATP + L-Glutamate + L-Cysteine <=> ADP + Orthophosphate + gamma-L-Glutamyl-L-cysteine (R00894, EC 6.3.2.2). Catalysed by glutamate---cysteine ligase catalytic subunit: gclc (120820590); glutamate---cysteine ligase regulatory subunit: gclm (120824280).
2. gamma-L-Glutamyl-L-cysteine <=> Glutathione. ATP + gamma-L-Glutamyl-L-cysteine + Glycine <=> ADP + Orthophosphate + Glutathione (R00497, EC 6.3.2.3). Catalysed by glutathione synthase: gss (120828899).

## Cholecalciferol biosynthesis (module M00103, complete in this genome)
1. 7-Dehydrocholesterol <=> Vitamin D3. 7-Dehydrocholesterol + hn <=> Vitamin D3 (R03311). Non-enzymatic.
2. Vitamin D3 <=> Calcidiol. Calcidiol + [Oxidized NADPH---hemoprotein reductase] + H2O <=> Vitamin D3 + [Reduced NADPH---hemoprotein reductase] + Oxygen (R03611, EC 1.14.14.24). Catalysed by vitamin D 25-hydroxylase: 120807653.
3. Calcidiol <=> Calcitriol. Calcidiol + 2 Reduced adrenal ferredoxin + 2 H+ + Oxygen <=> Calcitriol + Oxidized adrenal ferredoxin + H2O (R03610, EC 1.14.15.18). Catalysed by calcidiol 1-monooxygenase (25-hydroxyvitamin D3 1alpha-hydroxylase): 120835315.

## Sphingosine degradation (module M00100, complete in this genome)
1. Sphingosine <=> Sphingosine 1-phosphate. Sphingosine + ATP <=> Sphingosine 1-phosphate + ADP (R01926, EC 2.7.1.91). Catalysed by sphingosine kinase: sphk2 (120811037), 120825085, 120827599.
2. Sphingosine 1-phosphate <=> Ethanolamine phosphate. Sphingosine 1-phosphate <=> Ethanolamine phosphate + Hexadecenal (R06516, EC 4.1.2.27). Catalysed by sphinganine-1-phosphate aldolase: sgpl1 (120820242).

## Glycosphingolipid biosynthesis, lacto-series, LacCer => Lc4Cer (module M00070, complete in this genome)
1. Lactosylceramide <=> Lc3Cer. UDP-N-acetyl-D-glucosamine + Lactosylceramide <=> UDP + Lc3Cer (R05971, EC 2.4.1.206). Catalysed by beta-1,3-N-acetylglucosaminyltransferase 5: b3gnt5b (120815575), b3gnt5a (120823419).
2. Lc3Cer <=> Lc4Cer. UDP-D-galactose + Lc3Cer <=> UDP + Lc4Cer (R06006, EC 2.4.1.86). Catalysed by beta-1,3-galactosyltransferase 1: 120827374, b3galt1b (120833687); beta-1,3-galactosyltransferase 2: 120815005, 120816537, 120817464, b3galt2 (120824092), 120824631, 120828191, b3galt8 (120831242).

## Glycogen degradation, glycogen => glucose-6P (module M00855, complete in this genome)
1. Starch <=> D-Glucose 1-phosphate. Starch + Orthophosphate <=> Amylose + D-Glucose 1-phosphate (R02111, EC 2.4.1.1). Catalysed by glycogen phosphorylase: pygmb (120822182), pygma (120822908), pygl (120833354); glycogen debranching enzyme: agla (120816025).
2. D-Glucose 1-phosphate <=> D-Glucose 6-phosphate (R08639, EC 5.4.2.2). Catalysed by phosphoglucomutase: 120815966, pgm1.

## GDP-L-Fuc biosynthesis, GDP-Man => GDP-L-Fuc (module M01016, complete in this genome)
1. GDP-mannose <=> GDP-4-dehydro-6-deoxy-D-mannose. GDP-mannose <=> GDP-4-dehydro-6-deoxy-D-mannose + H2O (R00888, EC 4.2.1.47). Catalysed by GDPmannose 4,6-dehydratase: gmds (120823869).
2. GDP-4-dehydro-6-deoxy-D-mannose <=> GDP-L-fucose. GDP-L-fucose + NADP+ <=> GDP-4-dehydro-6-deoxy-D-mannose + NADPH + H+ (R05692, EC 1.1.1.271). Catalysed by GDP-L-fucose synthase: 120823655, 120828103.

## GDP-L-Fuc biosynthesis, L-Fuc => GDP-L-Fuc (module M01001, complete in this genome)
1. L-Fucose <=> L-Fucose 1-phosphate. ATP + L-Fucose <=> ADP + L-Fucose 1-phosphate (R03161, EC 2.7.1.52). Catalysed by fucokinase: 120809105.
2. L-Fucose 1-phosphate <=> GDP-L-fucose. GTP + L-Fucose 1-phosphate <=> Diphosphate + GDP-L-fucose (R01951, EC 2.7.7.30). Catalysed by fucose-1-phosphate guanylyltransferase: fpgt (120824438).

## Bile acid biosynthesis, cholesterol => cholate/chenodeoxycholate (module M00104, partly present)
1. Cholesterol <=> 7alpha-Hydroxycholesterol. Cholesterol + Oxygen + [Reduced NADPH---hemoprotein reductase] <=> 7alpha-Hydroxycholesterol + [Oxidized NADPH---hemoprotein reductase] + H2O (R01463, EC 1.14.14.23). Catalysed by cholesterol 7alpha-monooxygenase: 120816011.
2. 7alpha-Hydroxycholesterol <=> 7alpha-Hydroxycholest-4-en-3-one. 7alpha-Hydroxycholesterol + NAD+ <=> 7alpha-Hydroxycholest-4-en-3-one + NADH + H+ (R04263, EC 1.1.1.181). Catalysed by cholest-5-ene-3beta,7alpha-diol 3beta-dehydrogenase: hsd3b7 (120827550).
3. 7alpha-Hydroxycholest-4-en-3-one <=> 4-Cholesten-7alpha,12alpha-diol-3-one. 7alpha-Hydroxycholest-4-en-3-one + [Reduced NADPH---hemoprotein reductase] + Oxygen <=> 4-Cholesten-7alpha,12alpha-diol-3-one + [Oxidized NADPH---hemoprotein reductase] + H2O (R04826, EC 1.14.14.139). Catalysed by sterol 12-alpha-hydroxylase: 120816014.
4. 4-Cholesten-7alpha,12alpha-diol-3-one <=> 7alpha,12alpha-Dihydroxy-5beta-cholestan-3-one. 7alpha,12alpha-Dihydroxy-5beta-cholestan-3-one + NADP+ <=> 4-Cholesten-7alpha,12alpha-diol-3-one + NADPH + H+ (R04823, EC 1.3.1.3). Catalysed by 3-oxo-5-beta-steroid 4-dehydrogenase: 120809633, 120817231.
5. 7alpha,12alpha-Dihydroxy-5beta-cholestan-3-one <=> 3alpha,7alpha,12alpha-Trihydroxy-5beta-cholestane. Reaction R04824 or R04825. No gene is listed for this step.
6. 3alpha,7alpha,12alpha-Trihydroxy-5beta-cholestane <=> 3alpha,7alpha,12alpha,26-Tetrahydroxy-5beta-cholestane. 3alpha,7alpha,12alpha-Trihydroxy-5beta-cholestane + Oxygen + 2 H+ + 2 Reduced adrenal ferredoxin <=> 3alpha,7alpha,12alpha,26-Tetrahydroxy-5beta-cholestane + H2O + 2 Oxidized adrenal ferredoxin (R04807, EC 1.14.15.15). Catalysed by cholestanetriol 26-monooxygenase: 120814973, 120814975, 120834098.
7. 3alpha,7alpha,12alpha,26-Tetrahydroxy-5beta-cholestane <=> 3alpha,7alpha,12alpha-Trihydroxy-5beta-cholestan-26-al (R08759, EC 1.14.15.15). Catalysed by cholestanetriol 26-monooxygenase: 120814973, 120814975, 120834098.
8. 3alpha,7alpha,12alpha-Trihydroxy-5beta-cholestan-26-al <=> 3alpha,7alpha,12alpha-Trihydroxy-5beta-cholestanoate. 3alpha,7alpha,12alpha-Trihydroxy-5beta-cholestan-26-al + Oxygen + 2 H+ + 2 Reduced adrenal ferredoxin <=> 3alpha,7alpha,12alpha-Trihydroxy-5beta-cholestanoate + H2O + 2 Oxidized adrenal ferredoxin (R08761, EC 1.14.15.15). Catalysed by cholestanetriol 26-monooxygenase: 120814973, 120814975, 120834098.
9. 3alpha,7alpha,12alpha-Trihydroxy-5beta-cholestanoate <=> (25R)-3alpha,7alpha,12alpha-Trihydroxy-5beta-cholestan-26-oyl-CoA. Reaction R08733. No gene is listed for this step.
10. (25R)-3alpha,7alpha,12alpha-Trihydroxy-5beta-cholestan-26-oyl-CoA <=> (25S)-3alpha,7alpha,12alpha-Trihydroxy-5beta-cholestan-26-oyl-CoA (R08734, EC 5.1.99.4). Catalysed by alpha-methylacyl-CoA racemase: amacr (120832137).
11. (25S)-3alpha,7alpha,12alpha-Trihydroxy-5beta-cholestan-26-oyl-CoA <=> (24E)-3alpha,7alpha,12alpha-Trihydroxy-5beta-cholest-24-enoyl-CoA. Reaction R08735. No gene is listed for this step.
12. (24E)-3alpha,7alpha,12alpha-Trihydroxy-5beta-cholest-24-enoyl-CoA <=> (24R,25R)-3alpha,7alpha,12alpha,24-Tetrahydroxy-5beta-cholestanoyl-CoA. (24R,25R)-3alpha,7alpha,12alpha,24-Tetrahydroxy-5beta-cholestanoyl-CoA <=> (24E)-3alpha,7alpha,12alpha-Trihydroxy-5beta-cholest-24-enoyl-CoA + H2O (R04813, EC 4.2.1.107). Catalysed by (3R)-3-hydroxyacyl-CoA dehydrogenase / 3a,7a,12a-trihydroxy-5b-cholest-24-enoyl-CoA hydratase / enoyl-CoA hydratase 2: hsd17b4.
13. (24R,25R)-3alpha,7alpha,12alpha,24-Tetrahydroxy-5beta-cholestanoyl-CoA <=> 3alpha,7alpha,12alpha-Trihydroxy-5beta-24-oxocholestanoyl-CoA. (24R,25R)-3alpha,7alpha,12alpha,24-Tetrahydroxy-5beta-cholestanoyl-CoA + NAD+ <=> 3alpha,7alpha,12alpha-Trihydroxy-5beta-24-oxocholestanoyl-CoA + NADH + H+ (R04812, EC 1.1.1.-). Catalysed by (3R)-3-hydroxyacyl-CoA dehydrogenase / 3a,7a,12a-trihydroxy-5b-cholest-24-enoyl-CoA hydratase / enoyl-CoA hydratase 2: hsd17b4.
14. 3alpha,7alpha,12alpha-Trihydroxy-5beta-24-oxocholestanoyl-CoA <=> Choloyl-CoA. Propanoyl-CoA + Choloyl-CoA <=> CoA + 3alpha,7alpha,12alpha-Trihydroxy-5beta-24-oxocholestanoyl-CoA (R03719, EC 2.3.1.176). Catalysed by sterol carrier protein 2: scp2a.
15. Choloyl-CoA <=> Cholic acid. Choloyl-CoA + H2O <=> Cholic acid + CoA (R07296, EC 3.1.2.27). Catalysed by bile acid-CoA:amino acid N-acyltransferase: 120835251; acyl-CoA thioesterase 8: acot8 (120835511).
16. From the product of step 2: 7alpha-Hydroxycholest-4-en-3-one <=> 7alpha-Hydroxy-5beta-cholestan-3-one. 7alpha-Hydroxy-5beta-cholestan-3-one + NADP+ <=> 7alpha-Hydroxycholest-4-en-3-one + NADPH + H+ (R04817, EC 1.3.1.3). Catalysed by 3-oxo-5-beta-steroid 4-dehydrogenase: 120809633, 120817231.
17. 7alpha-Hydroxy-5beta-cholestan-3-one <=> 3alpha,7alpha-Dihydroxy-5beta-cholestane. Reaction R04818 or R04819. No gene is listed for this step.
18. 3alpha,7alpha-Dihydroxy-5beta-cholestane <=> 3alpha,7alpha,26-Trihydroxy-5beta-cholestane. 3alpha,7alpha-Dihydroxy-5beta-cholestane + Oxygen + 2 H+ + 2 Reduced adrenal ferredoxin <=> 3alpha,7alpha,26-Trihydroxy-5beta-cholestane + H2O + 2 Oxidized adrenal ferredoxin (R04806, EC 1.14.15.15). Catalysed by cholestanetriol 26-monooxygenase: 120814973, 120814975, 120834098.
19. 3alpha,7alpha,26-Trihydroxy-5beta-cholestane <=> 3alpha,7alpha-Dihydroxy-5beta-cholestan-26-al (R08758, EC 1.14.15.15). Catalysed by cholestanetriol 26-monooxygenase: 120814973, 120814975, 120834098.
20. 3alpha,7alpha-Dihydroxy-5beta-cholestan-26-al <=> 3alpha,7alpha-Dihydroxy-5beta-cholestanate. 3alpha,7alpha-Dihydroxy-5beta-cholestan-26-al + Oxygen + 2 H+ + 2 Reduced adrenal ferredoxin <=> 3alpha,7alpha-Dihydroxy-5beta-cholestanate + H2O + 2 Oxidized adrenal ferredoxin (R08760, EC 1.14.15.15). Catalysed by cholestanetriol 26-monooxygenase: 120814973, 120814975, 120834098.
21. 3alpha,7alpha-Dihydroxy-5beta-cholestanate <=> (25R)-3alpha,7alpha-Dihydroxy-5beta-cholestanoyl-CoA. Reaction R08738. No gene is listed for this step.
22. (25R)-3alpha,7alpha-Dihydroxy-5beta-cholestanoyl-CoA <=> (25S)-3alpha,7alpha-Dihydroxy-5beta-cholestanoyl-CoA (R08739, EC 5.1.99.4). Catalysed by alpha-methylacyl-CoA racemase: amacr.
23. (25S)-3alpha,7alpha-Dihydroxy-5beta-cholestanoyl-CoA <=> (24E)-3alpha,7alpha-Dihydroxy-5beta-cholest-24-enoyl-CoA. Reaction R08740. No gene is listed for this step.
24. (24E)-3alpha,7alpha-Dihydroxy-5beta-cholest-24-enoyl-CoA <=> (24R,25R)-3alpha,7alpha,24-Trihydroxy-5beta-cholestanoyl-CoA. (24E)-3alpha,7alpha-Dihydroxy-5beta-cholest-24-enoyl-CoA + H2O <=> (24R,25R)-3alpha,7alpha,24-Trihydroxy-5beta-cholestanoyl-CoA (R04809, EC 4.2.1.107). Catalysed by (3R)-3-hydroxyacyl-CoA dehydrogenase / 3a,7a,12a-trihydroxy-5b-cholest-24-enoyl-CoA hydratase / enoyl-CoA hydratase 2: hsd17b4.
25. (24R,25R)-3alpha,7alpha,24-Trihydroxy-5beta-cholestanoyl-CoA <=> 3alpha,7alpha-Dihydroxy-5beta-24-oxocholestanoyl-CoA. (24R,25R)-3alpha,7alpha,24-Trihydroxy-5beta-cholestanoyl-CoA + NAD+ <=> 3alpha,7alpha-Dihydroxy-5beta-24-oxocholestanoyl-CoA + NADH + H+ (R04810, EC 1.1.1.-). Catalysed by (3R)-3-hydroxyacyl-CoA dehydrogenase / 3a,7a,12a-trihydroxy-5b-cholest-24-enoyl-CoA hydratase / enoyl-CoA hydratase 2: hsd17b4.
26. 3alpha,7alpha-Dihydroxy-5beta-24-oxocholestanoyl-CoA <=> Chenodeoxycholoyl-CoA. Propanoyl-CoA + Chenodeoxycholoyl-CoA <=> CoA + 3alpha,7alpha-Dihydroxy-5beta-24-oxocholestanoyl-CoA (R04811, EC 2.3.1.176). Catalysed by sterol carrier protein 2: scp2a.
27. Chenodeoxycholoyl-CoA <=> Chenodeoxycholate. Chenodeoxycholate + CoA <=> Chenodeoxycholoyl-CoA + H2O (R03974, EC 3.1.2.27). Catalysed by bile acid-CoA:amino acid N-acyltransferase: 120835251; acyl-CoA thioesterase 8: acot8.

## N-glycan precursor biosynthesis (module M00055, partly present)
1. Dolichyl phosphate <=> N-Acetyl-D-glucosaminyldiphosphodolichol. UDP-N-acetyl-alpha-D-glucosamine + Dolichyl phosphate <=> UMP + N-Acetyl-D-glucosaminyldiphosphodolichol (R05969, EC 2.7.8.15). Catalysed by UDP-N-acetylglucosamine--dolichyl-phosphate N-acetylglucosaminephosphotransferase: dpagt1 (120821528).
2. N-Acetyl-D-glucosaminyldiphosphodolichol <=> N,N'-Chitobiosyldiphosphodolichol. UDP-N-acetyl-D-glucosamine + N-Acetyl-D-glucosaminyldiphosphodolichol <=> UDP + N,N'-Chitobiosyldiphosphodolichol (R05970, EC 2.4.1.141). Catalysed by beta-1,4-N-acetylglucosaminyltransferase: alg13 (120824589).
3. N,N'-Chitobiosyldiphosphodolichol <=> (GlcNAc)2 (Man)1 (PP-Dol)1. GDP-D-mannose + N,N'-Chitobiosyldiphosphodolichol <=> GDP + G00003 (R05972, EC 2.4.1.142). Catalysed by beta-1,4-mannosyltransferase: alg1 (120827557).
4. (GlcNAc)2 (Man)1 (PP-Dol)1 <=> (GlcNAc)2 (Man)2 (PP-Dol)1. GDP-D-mannose + G00003 <=> GDP + G00004 (R05973, EC 2.4.1.132). Catalysed by alpha-1,3/alpha-1,6-mannosyltransferase: alg2 (120810628).
5. (GlcNAc)2 (Man)2 (PP-Dol)1 <=> (GlcNAc)2 (Man)3 (PP-Dol)1. GDP-D-mannose + G00004 <=> GDP + G00005 (R06238, EC 2.4.1.257). Catalysed by alpha-1,3/alpha-1,6-mannosyltransferase: alg2.
6. (GlcNAc)2 (Man)3 (PP-Dol)1 <=> (GlcNAc)2 (Man)4 (PP-Dol)1. G00005 + GDP-D-mannose <=> G10526 + GDP (R06127, EC 2.4.1.131). Catalysed by alpha-1,2-mannosyltransferase: alg11 (120821231), 120834188.
7. (GlcNAc)2 (Man)4 (PP-Dol)1 <=> (GlcNAc)2 (Man)5 (PP-Dol)1. G10526 + GDP-D-mannose <=> G00006 + GDP (R06128, EC 2.4.1.131). Catalysed by alpha-1,2-mannosyltransferase: alg11, 120834188.
8. (GlcNAc)2 (Man)5 (PP-Dol)1 <=> (GlcNAc)2 (Man)6 (PP-Dol)1. Dolichyl phosphate D-mannose + G00006 <=> Dolichyl phosphate + G10595 (R06258, EC 2.4.1.258). Catalysed by alpha-1,3-mannosyltransferase: alg3 (120815564).
9. (GlcNAc)2 (Man)6 (PP-Dol)1 <=> (GlcNAc)2 (Man)7 (PP-Dol)1. Dolichyl phosphate D-mannose + G10595 <=> Dolichyl phosphate + G10596 (R06259, EC 2.4.1.259). Catalysed by alpha-1,2-mannosyltransferase: alg9 (120821358).
10. (GlcNAc)2 (Man)7 (PP-Dol)1 <=> (GlcNAc)2 (Man)8 (PP-Dol)1. Dolichyl phosphate D-mannose + G10596 <=> Dolichyl phosphate + G10597 (R06260, EC 2.4.1.260). Catalysed by alpha-1,6-mannosyltransferase: alg12 (120817156).
